Path2Models BMID000000142637: Terpenoid backbone biosynthesis
Organism: Streptomyces sp. PAMC26508
18 reactions and 21 genes.
The model assigns no subsystems; reactions are grouped by the KEGG pathway of their KEGG reaction, so a group may be only a fragment of its pathway. Arrows are two-way because the pipeline did not curate directions.

- CoA + acetoacetyl-CoA(4-) <-> 2 acetyl-CoA(4-) in the intracellular. Acetyl-CoA:acetyl-CoA C-acetyltransferase (EC 2.3.1.16, 2.3.1.9), encoded by F750_2910 or F750_3102 or F750_4896 or F750_5711 or F750_6188. KEGG R00238.
- H(+) + pyruvate + D-glyceraldehyde 3-phosphate <-> CO(2) + 1-deoxy-D-xylulose 5-phosphate(2-) in the intracellular. 1-Deoxy-D-xylulose-5-phosphate pyruvate-lyase (carboxylating) (EC 2.2.1.7), encoded by F750_5611. KEGG R05636.
- H(+) + NADPH + 1-deoxy-D-xylulose 5-phosphate(2-) <-> 2-C-methyl-D-erythritol 4-phosphate(2-) + NADP(+) in the intracellular. 1-Deoxy-D-xylulose-5-phosphate isomeroreductase (EC 1.1.1.267), encoded by F750_5203. KEGG R05688.
- H(+) + diphosphate(3-) + 4-CDP-2-C-methyl-D-erythritol(2-) <-> H(+) + 2-C-methyl-D-erythritol 4-phosphate(2-) + CTP(3-) in the intracellular. CTP: 2-C-Methyl-D-erythritol 4-phosphate cytidylyltransferase (EC 2.7.7.60), encoded by F750_3962. KEGG R05633.
- Dimethylallyl diphosphate + H2O + NADP(+) <-> H(+) + NADPH + 1-hydroxy-2-methyl-2-(E)-butenyl 4-diphosphate in the intracellular. dimethyallyl diphosphate:NADP+ oxidoreductase (EC 1.17.1.2), encoded by F750_4593. KEGG R07219.
- H(+) + 2-C-methyl-D-erythritol 2,4-cyclic diphosphate(2-) + 2 reduced ferredoxin <-> 2 oxidized ferredoxin + H2O + 1-hydroxy-2-methyl-2-(E)-butenyl 4-diphosphate in the intracellular. (E)-4-hydroxy-3-methylbut-2-en-1-yl-diphosphate:oxidized ferredoxin oxidoreductase (hydrating) (EC 1.17.7.1), encoded by F750_5206. KEGG R08689.
- Dimethylallyl diphosphate + H2O + NAD(+) <-> H(+) + NADH(2-) + 1-hydroxy-2-methyl-2-(E)-butenyl 4-diphosphate in the intracellular. R08210 (EC 1.17.1.2), encoded by F750_4593. KEGG R08210.
- H2O + NADP(+) + Isopentenyl diphosphate <-> H(+) + NADPH + 1-hydroxy-2-methyl-2-(E)-butenyl 4-diphosphate in the intracellular. isopentenyl-diphosphate:NAD(P)+ oxidoreductase (EC 1.17.1.2), encoded by F750_4593. KEGG R05884.
- H2O + NAD(+) + Isopentenyl diphosphate <-> H(+) + NADH(2-) + 1-hydroxy-2-methyl-2-(E)-butenyl 4-diphosphate in the intracellular. isopentenyl-diphosphate:NAD+ oxidoreductase (EC 1.17.1.2), encoded by F750_4593. KEGG R08209.
- H(+) + 4-CDP-2-C-methyl-D-erythritol 2-phosphate + ADP <-> 4-CDP-2-C-methyl-D-erythritol(2-) + ATP in the intracellular. ATP:4-(Cytidine 5'-diphospho)-2-C-methyl-D-erythritol 2-phosphotransferase (EC 2.7.1.148), encoded by F750_2990. KEGG R05634.
- 4-CDP-2-C-methyl-D-erythritol 2-phosphate <-> 2-C-methyl-D-erythritol 2,4-cyclic diphosphate(2-) + CMP in the intracellular. 2-Phospho-4-(cytidine 5'-diphospho)-2-C-methyl-D-erythritol CMP-lyase (cyclizing) (EC 4.6.1.12), encoded by F750_3963. KEGG R05637.
- Dimethylallyl diphosphate <-> Isopentenyl diphosphate in the intracellular. Isopentenyl-diphosphate delta3-delta2-isomerase (EC 5.3.3.2), encoded by F750_6211. KEGG R01123.
- Dimethylallyl diphosphate + Isopentenyl diphosphate <-> Geranyl diphosphate + diphosphate(3-) in the intracellular. GPPSYN-RXN (EC 2.5.1.1, 2.5.1.10, 2.5.1.29), encoded by F750_0779 or F750_4784 or F750_6224 or F750_6631 or F750_6655. KEGG R01658.
- 3 H(+) + Geranyl diphosphate + Isopentenyl diphosphate <-> diphosphate(3-) + (2Z,6E)-Farnesyl diphosphate in the intracellular. Z-farnesyl diphosphate synthase (EC 2.5.1.68), encoded by F750_4567. KEGG R08528.
- Geranyl diphosphate + Isopentenyl diphosphate <-> diphosphate(3-) + Farnesyl diphosphate in the intracellular. Geranyl-diphosphate:isopentenyl-diphosphate geranyltrans-transferase (EC 2.5.1.1, 2.5.1.10, 2.5.1.29), encoded by F750_0779 or F750_4784 or F750_6224 or F750_6631 or F750_6655. KEGG R02003.
- Farnesyl diphosphate + 8 Isopentenyl diphosphate <-> 8 diphosphate(3-) + Undecaprenyl diphosphate in the intracellular. (2E,6E)-farnesyl-diphosphate:isopentenyl-diphosphate cistransferase (adding 8 isopentenyl units) (EC 2.5.1.31), encoded by F750_2352. KEGG R06447.
- Farnesyl diphosphate + Isopentenyl diphosphate <-> diphosphate(3-) + Geranylgeranyl diphosphate in the intracellular. trans,trans-Farnesyl-diphosphate:isopentenyl-diphosphate farnesyltranstransferase (EC 2.5.1.29), encoded by F750_0779 or F750_4784 or F750_6224 or F750_6631 or F750_6655. KEGG R02061.
- Farnesyl diphosphate + 4 Isopentenyl diphosphate <-> 4 diphosphate(3-) + all-trans-Heptaprenyl diphosphate in the intracellular. (2E,6E)-farnesyl-diphosphate:isopentenyl-diphosphate farnesyltranstransferase (adding 4 isopentenyl units) (EC 2.5.1.30), encoded by F750_4198. KEGG R09247.